# Oxidative phosphorylation - Shewanella sp. WE21
KEGG pathway shew00190
Organism: Shewanella sp. WE21 (Prokaryotes > Bacteria > other Gammaproteobacteria > Shewanella)
Genes are placed on KEGG's reference pathway by orthology. The organism may not use every step.
Class: Metabolism > Energy metabolism

## Reactions
Succinate + Quinone => Fumarate + Hydroquinone. Quinone + Succinate <=> Hydroquinone + Fumarate (R02164, EC 1.3.5.1). Catalysed by succinate dehydrogenase flavoprotein subunit: CKQ84_05490, CKQ84_11230; succinate dehydrogenase flavoprotein subunit: CKQ84_21440; succinate dehydrogenase iron-sulfur subunit: sdhB (CKQ84_21435); succinate dehydrogenase cytochrome b subunit: sdhC (CKQ84_21450); succinate dehydrogenase membrane anchor subunit: sdhD (CKQ84_21445); succinate dehydrogenase iron-sulfur subunit: frdB (CKQ84_05485), frdB (CKQ84_11225); succinate dehydrogenase subunit C: CKQ84_05495, CKQ84_05500, CKQ84_11235.

## Other genes on the map
CKQ84_02100: pyridine nucleotide-disulfide oxidoreductase [K03885; EC 1.6.5.9]
petA (CKQ84_04510): ubiquinol-cytochrome c reductase iron-sulfur subunit [K00411; EC 7.1.1.8]
CKQ84_04505: cytochrome b [K00412]
CKQ84_04500: cytochrome c1 [K00413]
CKQ84_06820: protoheme IX farnesyltransferase [K02257; EC 2.5.1.141]
CKQ84_07035: protoheme IX farnesyltransferase [K02257; EC 2.5.1.141]
cyoD (CKQ84_07030): cytochrome o ubiquinol oxidase subunit IV [K02300]
CKQ84_06795: cytochrome c oxidase subunit 3 [K02276; EC 7.1.1.9]
ctaD (CKQ84_06785): cytochrome c oxidase subunit I [K02274; EC 7.1.1.9]
coxB (CKQ84_06780): cytochrome c oxidase subunit II [K02275; EC 7.1.1.9]
CKQ84_06790: cytochrome c oxidase assembly protein [K02258]
CKQ84_06815: cytochrome B [K02259; EC 1.17.99.9]
ccoN (CKQ84_19755): cytochrome-c oxidase, cbb3-type subunit I [K00404; EC 7.1.1.9]
ccoO (CKQ84_19750): cytochrome-c oxidase, cbb3-type subunit II [K00405]
CKQ84_19745: CcoQ/FixQ family Cbb3-type cytochrome c oxidase assembly chaperone [K00407]
ccoP (CKQ84_19740): cytochrome-c oxidase, cbb3-type subunit III [K00406]
cyoC (CKQ84_07025): cytochrome o ubiquinol oxidase subunit III [K02299]
cyoB (CKQ84_07020): cytochrome o ubiquinol oxidase subunit I [K02298; EC 7.1.1.3]
cyoA (CKQ84_07015): ubiquinol oxidase subunit II [K02297; EC 7.1.1.3]
CKQ84_02870: cytochrome ubiquinol oxidase subunit I [K00425; EC 7.1.1.7]
CKQ84_15135: cytochrome d terminal oxidase subunit 1 [K00425; EC 7.1.1.7]
CKQ84_18650: cytochrome d terminal oxidase subunit 1 [K00425; EC 7.1.1.7]
cydB (CKQ84_02875): cytochrome d ubiquinol oxidase subunit II [K00426; EC 7.1.1.7]
cydB (CKQ84_15140): cytochrome d ubiquinol oxidase subunit II [K00426; EC 7.1.1.7]
cydB (CKQ84_18655): cytochrome d ubiquinol oxidase subunit II [K00426; EC 7.1.1.7]
CKQ84_15145: cytochrome bd-I oxidase subunit CydX [K00424; EC 7.1.1.7]
CKQ84_18660: cytochrome bd-I oxidase subunit CydX [K00424; EC 7.1.1.7]
atpA (CKQ84_07645): F0F1 ATP synthase subunit alpha [K02111; EC 7.1.2.2, 7.2.2.1]
atpD (CKQ84_07635): F0F1 ATP synthase subunit beta [K02112; EC 7.1.2.2, 7.2.2.1]
CKQ84_07640: ATP synthase subunit gamma [K02115]
CKQ84_07650: ATP synthase subunit delta [K02113]
atpC (CKQ84_07630): F0F1 ATP synthase subunit epsilon [K02114]
CKQ84_07665: F0F1 ATP synthase subunit A [K02108]
CKQ84_07655: ATP synthase subunit B [K02109]
CKQ84_07660: ATP synthase subunit C [K02110]
CKQ84_10555: manganese-dependent inorganic pyrophosphatase [K15986; EC 3.6.1.1]
ppk1 (CKQ84_21920): polyphosphate kinase 1 [K00937; EC 2.7.4.1]

## Modules complete in this genome
Cytochrome c oxidase, cbb3-type (M00156)
Cytochrome bd ubiquinol oxidase (M00153)
Succinate dehydrogenase, prokaryotes (M00149)
Cytochrome bc1 complex respiratory unit (M00151)
Cytochrome c oxidase, prokaryotes (M00155)
Cytochrome o ubiquinol oxidase (M00417)
F-type ATPase, prokaryotes and chloroplasts (M00157)
